Pathway: Metabolic pathways - Amedibacterium intestinale JCM 30884 (part 3 of 4)
KEGG pathway aarg01100
Organism: Amedibacterium intestinale JCM 30884 (Prokaryotes > Bacteria > other Bacillota > Amedibacterium)
Projected from a reference pathway through KEGG orthologs, so not all of it need apply to this organism.

## Further reactions
D-Ribose 5-phosphate <=> 5-Phospho-alpha-D-ribose 1-diphosphate. ATP + D-Ribose 5-phosphate <=> AMP + 5-Phospho-alpha-D-ribose 1-diphosphate (R01049, EC 2.7.6.1). Catalysed by ribose-phosphate pyrophosphokinase: prs (Aargi30884_22300).
Acetoacetyl-CoA <=> (S)-3-Hydroxybutanoyl-CoA. (S)-3-Hydroxybutanoyl-CoA + NADP+ <=> Acetoacetyl-CoA + NADPH + H+ (R01976, EC 1.1.1.157). Catalysed by 3-hydroxybutyryl-CoA dehydrogenase: Aargi30884_03110.
Propanoyl-CoA <=> Propanoyl phosphate. Propanoyl-CoA + Orthophosphate <=> Propanoyl phosphate + CoA (R00921, EC 2.3.1.8). Catalysed by phosphate acetyltransferase: eutD_1, eutD_2.
L-Glutamate <=> L-Glutamine. L-Glutamine + H2O <=> L-Glutamate + Ammonia (R00256, EC 6.3.5.5). Catalysed by carbamoyl-phosphate synthase large subunit: carB; carbamoyl-phosphate synthase small subunit: carA.
L-Glutamate <=> D-Glutamate (R00260, EC 5.1.1.3). Catalysed by glutamate racemase: murI (Aargi30884_18040).
2-Oxoglutarate <=> L-Glutamate. 2 L-Glutamate + NADP+ <=> L-Glutamine + 2-Oxoglutarate + NADPH + H+ (R00114, EC 1.4.1.13). Catalysed by glutamate synthase (NADPH) small chain: aspB_1.
Glycine <=> L-Threonine. L-Threonine <=> Glycine + Acetaldehyde (R00751, EC 4.1.2.48). Catalysed by threonine aldolase: Aargi30884_03140.
L-Aspartate <=> D-Aspartate (R00491, EC 5.1.1.13). Catalysed by aspartate racemase: Aargi30884_14030.
Acetaldehyde <=> Acetate. Acetaldehyde + NAD+ + H2O <=> Acetate + NADH + H+ (R00710, EC 1.2.1.3). Catalysed by aldehyde dehydrogenase (NAD+): Aargi30884_10040.
Methylphosphonate <=> alpha-D-Ribose 1-methylphosphonate 5-triphosphate. ATP + Methylphosphonate <=> alpha-D-Ribose 1-methylphosphonate 5-triphosphate + Adenine (R10185, EC 2.7.8.37). Catalysed by alpha-D-ribose 1-methylphosphonate 5-triphosphate synthase subunit PhnL: phnL (Aargi30884_26090); alpha-D-ribose 1-methylphosphonate 5-triphosphate synthase subunit PhnI: phnI (Aargi30884_26040); alpha-D-ribose 1-methylphosphonate 5-triphosphate synthase subunit PhnH: phnH (Aargi30884_26030); alpha-D-ribose 1-methylphosphonate 5-triphosphate synthase subunit PhnG: Aargi30884_26020.
alpha-D-Ribose 1-methylphosphonate 5-triphosphate <=> alpha-D-Ribose 1-methylphosphonate 5-phosphate. alpha-D-Ribose 1-methylphosphonate 5-triphosphate + H2O <=> alpha-D-Ribose 1-methylphosphonate 5-phosphate + Diphosphate (R10186, EC 3.6.1.63). Catalysed by alpha-D-ribose 1-methylphosphonate 5-triphosphate diphosphatase: phnM (Aargi30884_26070).
alpha-D-Ribose 1-methylphosphonate 5-phosphate <=> alpha-D-Ribose 1,2-cyclic phosphate 5-phosphate. alpha-D-Ribose 1-methylphosphonate 5-phosphate + S-Adenosyl-L-methionine + Reduced acceptor <=> alpha-D-Ribose 1,2-cyclic phosphate 5-phosphate + Methane + L-Methionine + 5'-Deoxyadenosine + Acceptor (R10204, EC 4.7.1.1). Catalysed by alpha-D-ribose 1-methylphosphonate 5-phosphate C-P lyase: phnJ (Aargi30884_26050).
(S)-Lactate <=> Lactoyl-CoA. Lactoyl-CoA + Propanoate <=> (S)-Lactate + Propanoyl-CoA (R01449, EC 2.8.3.1). Catalysed by propionate CoA-transferase: Aargi30884_03130.
Pyruvate <=> Acetyl-CoA. Acetyl-CoA + Formate <=> CoA + Pyruvate (R00212, EC 2.3.1.54). Catalysed by formate C-acetyltransferase: pflB (Aargi30884_12240).
Pyruvate <=> (S)-Lactate. (S)-Lactate + NAD+ <=> Pyruvate + NADH + H+ (R00703, EC 1.1.1.27). Catalysed by L-lactate dehydrogenase: ldh2 (Aargi30884_27360).
Pyruvate <=> L-Cysteine. L-Cysteine + H2O <=> Hydrogen sulfide + Pyruvate + Ammonia (R00782, EC 4.4.1.13). Catalysed by cysteine-S-conjugate beta-lyase: Aargi30884_19780, malY.
L-Cystine <=> Thiocysteine. L-Cystine + H2O <=> Pyruvate + Ammonia + Thiocysteine (R02408, EC 4.4.1.13). Catalysed by cysteine-S-conjugate beta-lyase: Aargi30884_19780, malY.
D-Alanine <=> D-Alanyl-D-alanine. ATP + 2 D-Alanine <=> ADP + Orthophosphate + D-Alanyl-D-alanine (R01150, EC 6.3.2.4). Catalysed by D-alanine-D-alanine ligase: ddl (Aargi30884_25900).
L-Cysteine + [Enzyme]-cysteine <=> [Enzyme]-S-sulfanylcysteine. [Enzyme]-cysteine + L-Cysteine <=> [Enzyme]-S-sulfanylcysteine + L-Alanine (R07460, EC 2.8.1.7). Catalysed by cysteine desulfurase: Aargi30884_07150.
Phosphoenolpyruvate <=> Pyruvate. Nucleoside triphosphate + Pyruvate <=> NDP + Phosphoenolpyruvate (R02320, EC 2.7.1.40). Catalysed by pyruvate kinase: pyk.
5'-Methylthioadenosine <=> 5'-S-Methyl-5'-thioinosine. 5'-Methylthioadenosine + H2O <=> 5'-S-Methyl-5'-thioinosine + Ammonia (R09660, EC 3.5.4.31). Catalysed by 5-methylthioadenosine/S-adenosylhomocysteine deaminase: Aargi30884_18140.
4-Hydroxybutanoic acid <=> Succinate semialdehyde. 4-Hydroxybutanoic acid + NAD+ <=> Succinate semialdehyde + NADH + H+ (R01644, EC 1.1.1.61). Catalysed by 4-hydroxybutyrate dehydrogenase: Aargi30884_11180.
2-Methylpropanoyl-CoA <=> 2-Methylprop-2-enoyl-CoA. 2-Methylpropanoyl-CoA + Acceptor <=> 2-Methylprop-2-enoyl-CoA + Reduced acceptor (R02661, EC 1.3.8.1). Catalysed by butyryl-CoA dehydrogenase: bcd2.
(S)-3-Hydroxyisobutyrate <=> (S)-Methylmalonate semialdehyde. (S)-3-Hydroxyisobutyrate + NAD+ <=> (S)-Methylmalonate semialdehyde + NADH + H+ (R05066, EC 1.1.1.31). Catalysed by 3-hydroxyisobutyrate dehydrogenase: ykwC (Aargi30884_29580).
(S)-Methylmalonate semialdehyde <=> Methylmalonate. (S)-Methylmalonate semialdehyde + NAD+ + H2O <=> Methylmalonate + NADH + H+ (R03869, EC 1.2.1.3). Catalysed by aldehyde dehydrogenase (NAD+): Aargi30884_10040.
(S)-4-Hydroxymandelate <=> 4-Hydroxyphenylglyoxylate. (S)-4-Hydroxymandelate + Oxygen <=> 4-Hydroxyphenylglyoxylate + Hydrogen peroxide (R06633, EC 1.1.3.46). Catalysed by 4-hydroxymandelate oxidase: Aargi30884_12510.
Mandelonitrile <=> Prunasin. Prunasin + H2O <=> Mandelonitrile + D-Glucose (R02558, EC 3.2.1.21). Catalysed by beta-glucosidase: Aargi30884_17630.
Prunasin <=> Amygdalin. Prunasin + D-Glucose <=> Amygdalin + H2O (R02985, EC 3.2.1.21). Catalysed by beta-glucosidase: Aargi30884_17630.
Quercetin <=> Isoquercitrin. Isoquercitrin + H2O <=> Quercetin + beta-D-Glucose (R13065, EC 3.2.1.21). Catalysed by beta-glucosidase: Aargi30884_17630.
D-Fructose 6-phosphate <=> D-Fructose 1,6-bisphosphate. Diphosphate + D-Fructose 6-phosphate <=> Orthophosphate + D-Fructose 1,6-bisphosphate (R00764, EC 2.7.1.90). Catalysed by diphosphate-dependent phosphofructokinase: pfp (Aargi30884_13470).
GTP <=> Guanosine 3'-diphosphate 5'-triphosphate. ATP + GTP <=> AMP + Guanosine 3'-diphosphate 5'-triphosphate (R00429, EC 2.7.6.5). Catalysed by GTP diphosphokinase / guanosine-3',5'-bis(diphosphate) 3'-diphosphatase: relA (Aargi30884_04070).
Guanosine 3'-diphosphate 5'-triphosphate <=> Guanosine 3',5'-bis(diphosphate). Guanosine 3'-diphosphate 5'-triphosphate + H2O <=> Guanosine 3',5'-bis(diphosphate) + Orthophosphate (R03409, EC 3.6.1.11, 3.6.1.40). Catalysed by exopolyphosphatase / guanosine-5'-triphosphate,3'-diphosphate pyrophosphatase: Aargi30884_26000.
Guanosine 3',5'-bis(diphosphate) <=> GDP. Guanosine 3',5'-bis(diphosphate) + H2O <=> GDP + Diphosphate (R00336, EC 3.1.7.2). Catalysed by GTP diphosphokinase / guanosine-3',5'-bis(diphosphate) 3'-diphosphatase: relA.
GDP <=> GTP. GTP + Pyruvate <=> GDP + Phosphoenolpyruvate (R00430, EC 2.7.1.40). Catalysed by pyruvate kinase: pyk.
Guanine <=> GMP. GMP + Diphosphate <=> Guanine + 5-Phospho-alpha-D-ribose 1-diphosphate (R01229, EC 2.4.2.22, 2.4.2.8). Catalysed by hypoxanthine phosphoribosyltransferase: hpt (Aargi30884_18890); xanthine phosphoribosyltransferase: xpt1 (Aargi30884_03180).
Xanthine <=> Xanthosine 5'-phosphate. Xanthosine 5'-phosphate + Diphosphate <=> Xanthine + 5-Phospho-alpha-D-ribose 1-diphosphate (R02142, EC 2.4.2.22, 2.4.2.8). Catalysed by hypoxanthine phosphoribosyltransferase: hpt; xanthine phosphoribosyltransferase: xpt1.
Xanthosine 5'-phosphate <=> Xanthosine. Xanthosine 5'-phosphate + H2O <=> Xanthosine + Orthophosphate (R02719, EC 3.1.3.5). Catalysed by 5'-nucleotidase: Aargi30884_05360.
Xanthosine <=> Xanthine. Xanthosine + Orthophosphate <=> Xanthine + alpha-D-Ribose 1-phosphate (R02297, EC 2.4.2.1). Catalysed by purine-nucleoside phosphorylase: pupG; purine-nucleoside phosphorylase: Aargi30884_26290.
dGTP <=> dGMP. dGTP + H2O <=> dGMP + Diphosphate (R01855, EC 3.6.1.-). Catalysed by XTP/dITP diphosphohydrolase: Aargi30884_08980.
Deoxyguanosine <=> dGMP. dGMP + H2O <=> Deoxyguanosine + Orthophosphate (R01968, EC 3.1.3.5). Catalysed by 5'-nucleotidase: Aargi30884_05360.
Deoxyguanosine <=> Guanine. Deoxyguanosine + Orthophosphate <=> Guanine + 2-Deoxy-D-ribose 1-phosphate (R01969, EC 2.4.2.1). Catalysed by purine-nucleoside phosphorylase: pupG; purine-nucleoside phosphorylase: Aargi30884_26290.
GTP <=> dGTP. GTP + Formate <=> dGTP + CO2 + H2O (R11633, EC 1.1.98.6). Catalysed by ribonucleoside-triphosphate reductase (formate): nrdD_1 (Aargi30884_10550), nrdD_2 (Aargi30884_26700).
Dihydrofolate <=> Folate. Dihydrofolate + NAD+ <=> Folate + NADH + H+ (R02235, EC 1.5.1.3). Catalysed by dihydrofolate reductase: folA; dihydrofolate reductase (trimethoprim resistance protein): Aargi30884_28250, Aargi30884_29140.
Folate <=> Tetrahydrofolate. Tetrahydrofolate + 2 NAD+ <=> Folate + 2 NADH + 2 H+ (R00937, EC 1.5.1.3). Catalysed by dihydrofolate reductase: folA; dihydrofolate reductase (trimethoprim resistance protein): Aargi30884_28250, Aargi30884_29140.
Folinic acid <=> 5,10-Methenyltetrahydrofolate. ATP + Folinic acid + H+ <=> ADP + Orthophosphate + 5,10-Methenyltetrahydrofolate (R02301, EC 6.3.3.2). Catalysed by 5-formyltetrahydrofolate cyclo-ligase: Aargi30884_08120.
Tetrahydrofolate <=> 10-Formyltetrahydrofolate. L-Methionyl-tRNA + 10-Formyltetrahydrofolate <=> Tetrahydrofolate + N-Formylmethionyl-tRNA (R03940, EC 2.1.2.9). Catalysed by methionyl-tRNA formyltransferase: fmt (Aargi30884_06820).
Tetrahydrofolate <=> 5,10-Methenyltetrahydrofolate. 5'-Phosphoribosylglycinamide + 5,10-Methenyltetrahydrofolate + H2O <=> 5'-Phosphoribosyl-N-formylglycinamide + Tetrahydrofolate (R04326, EC 2.1.2.2). Catalysed by phosphoribosylglycinamide formyltransferase 1: purN.
Folate <=> Tetrahydrofolate. Tetrahydrofolate + 2 NADP+ <=> Folate + 2 NADPH + 2 H+ (R00940, EC 1.5.1.3). Catalysed by dihydrofolate reductase: folA; dihydrofolate reductase (trimethoprim resistance protein): Aargi30884_28250, Aargi30884_29140.
Dihydrofolate <=> Folate. Dihydrofolate + NADP+ <=> Folate + NADPH + H+ (R02236, EC 1.5.1.3). Catalysed by dihydrofolate reductase: folA; dihydrofolate reductase (trimethoprim resistance protein): Aargi30884_28250, Aargi30884_29140.
Thiosulfate <=> Sulfite. Thiosulfate + Cyanide ion <=> Sulfite + Thiocyanate (R01931, EC 2.8.1.1). Catalysed by thiosulfate sulfurtransferase: Aargi30884_09080, Aargi30884_10650.
Adenosine <=> Adenine. Adenosine + Orthophosphate <=> Adenine + alpha-D-Ribose 1-phosphate (R01561, EC 2.4.2.1). Catalysed by purine-nucleoside phosphorylase: pupG; purine-nucleoside phosphorylase: Aargi30884_26290; purine-nucleoside/S-methyl-5'-thioadenosine phosphorylase / adenosine deaminase: ylmD.
AMP <=> Adenine. AMP + Diphosphate <=> Adenine + 5-Phospho-alpha-D-ribose 1-diphosphate (R00190, EC 2.4.2.7). Catalysed by adenine phosphoribosyltransferase: apt (Aargi30884_04060).
dATP <=> dADP. dATP + Pyruvate <=> dADP + Phosphoenolpyruvate (R01138, EC 2.7.1.40). Catalysed by pyruvate kinase: pyk.
dADP <=> dAMP. ATP + dAMP <=> ADP + dADP (R01547, EC 2.7.4.3). Catalysed by adenylate kinase: adk.
dAMP <=> Deoxyadenosine. dAMP + H2O <=> Deoxyadenosine + Orthophosphate (R02088, EC 3.1.3.5). Catalysed by 5'-nucleotidase: Aargi30884_05360.
Deoxyadenosine <=> Adenine. Deoxyadenosine + Orthophosphate <=> Adenine + 2-Deoxy-D-ribose 1-phosphate (R02557, EC 2.4.2.1). Catalysed by purine-nucleoside phosphorylase: pupG; purine-nucleoside phosphorylase: Aargi30884_26290.
ATP <=> dATP. ATP + Formate <=> dATP + CO2 + H2O (R11634, EC 1.1.98.6). Catalysed by ribonucleoside-triphosphate reductase (formate): nrdD_1, nrdD_2.
L-Methionine <=> L-Methionine S-oxide. L-Methionine + Thioredoxin disulfide + H2O <=> L-Methionine S-oxide + Thioredoxin (R02025, EC 1.8.4.14). Catalysed by L-methionine (R)-S-oxide reductase: Aargi30884_18420.
Cob(I)yrinate a,c diamide <=> Adenosyl cobyrinate a,c diamide. Cob(I)yrinate a,c diamide + ATP <=> Adenosyl cobyrinate a,c diamide + Triphosphate (R05220, EC 2.5.1.17). Catalysed by cob(I)alamin adenosyltransferase: Aargi30884_20450.
1-(5'-Phosphoribosyl)-5-amino-4-imidazolecarboxamide <=> 5-Amino-4-imidazolecarboxyamide. 1-(5'-Phosphoribosyl)-5-amino-4-imidazolecarboxamide + Diphosphate <=> 5-Amino-4-imidazolecarboxyamide + 5-Phospho-alpha-D-ribose 1-diphosphate (R04378, EC 2.4.2.7). Catalysed by adenine phosphoribosyltransferase: apt.
Hypoxanthine <=> Adenine. Adenine + H2O <=> Hypoxanthine + Ammonia (R01244, EC 3.5.4.2). Catalysed by adenine deaminase: ade (Aargi30884_18150).
Hypoxanthine <=> Deoxyinosine. Deoxyinosine + Orthophosphate <=> Hypoxanthine + 2-Deoxy-D-ribose 1-phosphate (R02748, EC 2.4.2.1). Catalysed by purine-nucleoside phosphorylase: pupG; purine-nucleoside phosphorylase: Aargi30884_26290.
IMP <=> Hypoxanthine. IMP + Diphosphate <=> Hypoxanthine + 5-Phospho-alpha-D-ribose 1-diphosphate (R01132, EC 2.4.2.8). Catalysed by hypoxanthine phosphoribosyltransferase: hpt.
Dimethylallyl diphosphate <=> tRNA containing 6-isopentenyladenosine. Dimethylallyl diphosphate + tRNA adenine <=> Diphosphate + tRNA containing 6-isopentenyladenosine (R01122, EC 2.5.1.75). Catalysed by tRNA dimethylallyltransferase: miaA (Aargi30884_21320).
2-Oxobutanoate <=> Propanoyl-CoA. 2-Oxobutanoate + CoA <=> Propanoyl-CoA + Formate (R06987, EC 2.3.1.54). Catalysed by formate C-acetyltransferase: pflB.
D-Fructose 1-phosphate <=> Glycerone phosphate. D-Fructose 1-phosphate <=> Glycerone phosphate + D-Glyceraldehyde (R02568, EC 4.1.2.13). Catalysed by fructose-bisphosphate aldolase, class II: Aargi30884_22730, Aargi30884_22740, Aargi30884_23850.
D-Fructose 1-phosphate <=> D-Fructose 1,6-bisphosphate. ATP + D-Fructose 1-phosphate <=> ADP + D-Fructose 1,6-bisphosphate (R13203, EC 2.7.1.56). Catalysed by 1-phosphofructokinase: fruK_1 (Aargi30884_00110), fruK_2 (Aargi30884_06080), fruK_3 (Aargi30884_11510).
D-Mannose <=> D-Mannose 6-phosphate. Protein N(pi)-phospho-L-histidine + D-Mannose <=> Protein histidine + D-Mannose 6-phosphate (R02630, EC 2.7.1.191). Catalysed by mannose PTS system EIIC component: Aargi30884_00070; mannose PTS system EIID component: Aargi30884_00080.
D-Fructose <=> D-Fructose 1-phosphate. Protein N(pi)-phospho-L-histidine + D-Fructose <=> Protein histidine + D-Fructose 1-phosphate (R03232, EC 2.7.1.202). Catalysed by fructose PTS system EIIA component: Aargi30884_22700; fructose PTS system EIIB component: Aargi30884_22710; fructose PTS system EIIBC or EIIC component: Aargi30884_22720.
beta-D-Glucose <=> beta-D-Glucose 6-phosphate. ATP + beta-D-Glucose <=> ADP + beta-D-Glucose 6-phosphate (R01600, EC 2.7.1.2). Catalysed by glucokinase: glcK_1, glcK_2, Aargi30884_20430, glcK_3.
alpha-D-Glucose 6-phosphate <=> alpha-D-Glucose. Protein N(pi)-phospho-L-histidine + D-Glucose <=> Protein histidine + alpha-D-Glucose 6-phosphate (R02738, EC 2.7.1.199). Catalysed by sugar PTS system EIIA component: Aargi30884_19370, Aargi30884_22850.
CTP <=> CMP. CTP + H2O <=> CMP + Diphosphate (R00515, EC 3.6.1.-). Catalysed by nucleoside triphosphate pyrophosphatase: maf (Aargi30884_27460).
CMP <=> Cytidine. CMP + H2O <=> Cytidine + Orthophosphate (R00511, EC 3.1.3.5). Catalysed by 5'-nucleotidase: Aargi30884_05360.
Cytidine <=> Uridine. Cytidine + H2O <=> Uridine + Ammonia (R01878, EC 3.5.4.5). Catalysed by cytidine deaminase: Aargi30884_04780.
Cytidine <=> Cytosine. Cytidine + Orthophosphate <=> Cytosine + alpha-D-Ribose 1-phosphate (R02296, EC 2.4.2.2). Catalysed by pyrimidine-nucleoside phosphorylase: pdp.
CMP <=> Cytidine. ATP + Cytidine <=> ADP + CMP (R00513, EC 2.7.1.48). Catalysed by uridine kinase: udk (Aargi30884_03790), Aargi30884_10200.
CMP <=> Cytidine. UTP + Cytidine <=> UDP + CMP (R00516). Catalysed by uridine kinase: udk, Aargi30884_10200.
CMP <=> Cytidine. GTP + Cytidine <=> GDP + CMP (R00517, EC 2.7.1.48). Catalysed by uridine kinase: udk, Aargi30884_10200.
CMP <=> Cytidine. dATP + Cytidine <=> dADP + CMP (R01548). Catalysed by uridine kinase: udk, Aargi30884_10200.
CMP <=> Cytidine. dGTP + Cytidine <=> dGDP + CMP (R02091). Catalysed by uridine kinase: udk, Aargi30884_10200.
CMP <=> Cytidine. dCTP + Cytidine <=> dCDP + CMP (R02371). Catalysed by uridine kinase: udk, Aargi30884_10200.
CMP <=> Cytidine. dUTP + Cytidine <=> dUDP + CMP (R02372). Catalysed by uridine kinase: udk, Aargi30884_10200.
CDP <=> CMP. ATP + CMP <=> ADP + CDP (R00512, EC 2.7.4.25). Catalysed by CMP/dCMP kinase: cmk (Aargi30884_05030).
dUDP <=> dUMP. ATP + dUMP <=> ADP + dUDP (R02098, EC 2.7.4.9). Catalysed by dTMP kinase: tmk.
dUMP <=> dCMP. dCMP + H2O <=> dUMP + Ammonia (R01663, EC 3.5.4.12). Catalysed by dCMP deaminase: Aargi30884_09250.
dUTP <=> UTP. UTP + Formate <=> dUTP + CO2 + H2O (R11635, EC 1.1.98.6). Catalysed by ribonucleoside-triphosphate reductase (formate): nrdD_1, nrdD_2.
CTP <=> dCTP. CTP + Formate <=> dCTP + CO2 + H2O (R11636, EC 1.1.98.6). Catalysed by ribonucleoside-triphosphate reductase (formate): nrdD_1, nrdD_2.
L-Serine <=> Dehydroalanine. L-Serine <=> Dehydroalanine + H2O (R00590, EC 4.3.1.17). Catalysed by L-serine dehydratase: sdaB.
L-Serine <=> 5,10-Methylenetetrahydromethanopterin. L-Serine + 5,6,7,8-Tetrahydromethanopterin <=> 5,10-Methylenetetrahydromethanopterin + Glycine + H2O (R09099, EC 2.1.2.1). Catalysed by glycine hydroxymethyltransferase: glyA.
Hydroxyproline <=> L-1-Pyrroline-3-hydroxy-5-carboxylate. Hydroxyproline + NAD+ <=> L-1-Pyrroline-3-hydroxy-5-carboxylate + NADH + H+ (R03291, EC 1.5.1.2). Catalysed by pyrroline-5-carboxylate reductase: proC.
Hydroxyproline <=> L-1-Pyrroline-3-hydroxy-5-carboxylate. Hydroxyproline + NADP+ <=> L-1-Pyrroline-3-hydroxy-5-carboxylate + NADPH + H+ (R03293, EC 1.5.1.2). Catalysed by pyrroline-5-carboxylate reductase: proC.
Hydroxyproline <=> (S)-1-Pyrroline-5-carboxylate. Hydroxyproline <=> (S)-1-Pyrroline-5-carboxylate + H2O (R11819, EC 4.2.1.172). Catalysed by trans-4-hydroxy-L-proline dehydratase: pflD_2 (Aargi30884_27260).
alpha-D-Ribose 1-phosphate <=> D-Ribose 5-phosphate (R01057, EC 5.4.2.2, 5.4.2.7). Catalysed by phosphoglucomutase: pgcA; phosphopentomutase: deoB (Aargi30884_05210).
UMP <=> UTP. UTP + H2O <=> UMP + Diphosphate (R00662, EC 3.6.1.-). Catalysed by nucleoside triphosphate pyrophosphatase: maf.
UMP <=> Uridine. UMP + H2O <=> Uridine + Orthophosphate (R00963, EC 3.1.3.5). Catalysed by 5'-nucleotidase: Aargi30884_05360.
UMP <=> Uracil. UMP + Diphosphate <=> Uracil + 5-Phospho-alpha-D-ribose 1-diphosphate (R00966, EC 2.4.2.9). Catalysed by uracil phosphoribosyltransferase: upp (Aargi30884_23280); pyrimidine operon attenuation protein / uracil phosphoribosyltransferase: pyrR (Aargi30884_25850).
UMP <=> Uridine. UTP + Uridine <=> UDP + UMP (R00967). Catalysed by uridine kinase: udk, Aargi30884_10200.
UMP <=> Uridine. GTP + Uridine <=> GDP + UMP (R00968, EC 2.7.1.48). Catalysed by uridine kinase: udk, Aargi30884_10200.
UMP <=> Uridine. ITP + Uridine <=> IDP + UMP (R00970). Catalysed by uridine kinase: udk, Aargi30884_10200.
UMP <=> Uridine. dGTP + Uridine <=> dGDP + UMP (R01880). Catalysed by uridine kinase: udk, Aargi30884_10200.
UMP <=> Uridine. dTTP + Uridine <=> dTDP + UMP (R02097). Catalysed by uridine kinase: udk, Aargi30884_10200.
UMP <=> Uridine. dCTP + Uridine <=> dCDP + UMP (R02327). Catalysed by uridine kinase: udk, Aargi30884_10200.
UMP <=> Uridine. dUTP + Uridine <=> dUDP + UMP (R02332). Catalysed by uridine kinase: udk, Aargi30884_10200.
Thiamin diphosphate <=> Thiamin monophosphate. Thiamin diphosphate + H2O <=> Thiamin monophosphate + Orthophosphate (R00615, EC 3.6.1.-). Catalysed by ribosome biogenesis GTPase / thiamine phosphate phosphatase: rsgA.
Thiamin diphosphate <=> Thiamin triphosphate. Thiamin diphosphate + ADP <=> Thiamin triphosphate + AMP (R11319, EC 2.7.4.3). Catalysed by adenylate kinase: adk.
Inositol 1-phosphate <=> myo-Inositol. Inositol 1-phosphate + H2O <=> myo-Inositol + Orthophosphate (R01185, EC 3.1.3.25). Catalysed by myo-inositol-1(or 4)-monophosphatase: Aargi30884_05740, suhB.
meso-2,6-Diaminoheptanedioate <=> UDP-N-acetylmuramoyl-L-alanyl-gamma-D-glutamyl-meso-2,6-diaminopimelate. ATP + UDP-N-acetylmuramoyl-L-alanyl-D-glutamate + meso-2,6-Diaminoheptanedioate <=> ADP + Orthophosphate + UDP-N-acetylmuramoyl-L-alanyl-gamma-D-glutamyl-meso-2,6-diaminopimelate (R02788, EC 6.3.2.13). Catalysed by UDP-N-acetylmuramoyl-L-alanyl-D-glutamate--2,6-diaminopimelate ligase: murE_1 (Aargi30884_01110), murE_2 (Aargi30884_04620).
UDP-N-acetylmuramoyl-L-alanyl-gamma-D-glutamyl-meso-2,6-diaminopimelate <=> UDP-N-acetylmuramoyl-L-alanyl-D-glutamyl-6-carboxy-L-lysyl-D-alanyl-D-alanine. ATP + UDP-N-acetylmuramoyl-L-alanyl-gamma-D-glutamyl-meso-2,6-diaminopimelate + D-Alanyl-D-alanine <=> ADP + Orthophosphate + UDP-N-acetylmuramoyl-L-alanyl-D-glutamyl-6-carboxy-L-lysyl-D-alanyl-D-alanine (R04617, EC 6.3.2.10). Catalysed by UDP-N-acetylmuramoyl-tripeptide--D-alanyl-D-alanine ligase: murF (Aargi30884_01280), Aargi30884_25890.
UDP-N-acetylmuramoyl-L-alanyl-D-glutamyl-6-carboxy-L-lysyl-D-alanyl-D-alanine <=> Undecaprenyl-diphospho-N-acetylmuramoyl-L-alanyl-D-glutamyl-meso-2,6-diaminopimeloyl-D-alanyl-D-alanine. UDP-N-acetylmuramoyl-L-alanyl-D-glutamyl-6-carboxy-L-lysyl-D-alanyl-D-alanine + di-trans,poly-cis-Undecaprenyl phosphate <=> UMP + Undecaprenyl-diphospho-N-acetylmuramoyl-L-alanyl-D-glutamyl-meso-2,6-diaminopimeloyl-D-alanyl-D-alanine (R05630, EC 2.7.8.13). Catalysed by phospho-N-acetylmuramoyl-pentapeptide-transferase: mraY (Aargi30884_01120).
Undecaprenyl-diphospho-N-acetylmuramoyl-L-alanyl-D-glutamyl-meso-2,6-diaminopimeloyl-D-alanyl-D-alanine <=> Undecaprenyl-diphospho-N-acetylmuramoyl-(N-acetylglucosamine)-L-alanyl-D-glutamyl-meso-2,6-diaminopimeloyl-D-alanyl-D-alanine. Undecaprenyl-diphospho-N-acetylmuramoyl-L-alanyl-D-glutamyl-meso-2,6-diaminopimeloyl-D-alanyl-D-alanine + UDP-N-acetyl-alpha-D-glucosamine <=> Undecaprenyl-diphospho-N-acetylmuramoyl-(N-acetylglucosamine)-L-alanyl-D-glutamyl-meso-2,6-diaminopimeloyl-D-alanyl-D-alanine + UDP (R05032, EC 2.4.1.227). Catalysed by UDP-N-acetylglucosamine--N-acetylmuramyl-(pentapeptide) pyrophosphoryl-undecaprenol N-acetylglucosamine transferase: murG (Aargi30884_09710).
Cellobiose <=> D-Glucose. Cellobiose + H2O <=> 2 D-Glucose (R00306, EC 3.2.1.21). Catalysed by beta-glucosidase: Aargi30884_17630.
Cellodextrin <=> Cellobiose. Cellodextrin + (n-2) H2O <=> (n-2) D-Glucose + Cellobiose (R02887, EC 3.2.1.21). Catalysed by beta-glucosidase: Aargi30884_17630.
beta-D-Glucoside <=> D-Glucose. beta-D-Glucoside + H2O <=> D-Glucose + ROH (R03527, EC 3.2.1.21). Catalysed by beta-glucosidase: Aargi30884_17630.
D-Glucuronolactone <=> D-Glucarate. D-Glucuronolactone + NAD+ + 2 H2O <=> D-Glucarate + NADH + H+ (R02957, EC 1.2.1.3). Catalysed by aldehyde dehydrogenase (NAD+): Aargi30884_10040.
Indole-3-acetaldehyde <=> Indole-3-acetate. Indole-3-acetaldehyde + NAD+ + H2O <=> Indole-3-acetate + NADH + H+ (R02678, EC 1.2.1.3). Catalysed by aldehyde dehydrogenase (NAD+): Aargi30884_10040.
Phenylacetyl-CoA <=> Phenylacetic acid. Phenylacetyl-CoA + H2O <=> Phenylacetic acid + CoA (R09840, EC 3.1.2.-). Catalysed by acyl-CoA thioesterase: Aargi30884_11790, Aargi30884_27200.
Nicotinate D-ribonucleotide <=> Nicotinate. Nicotinate D-ribonucleotide + Diphosphate + ADP + Orthophosphate <=> Nicotinate + 5-Phospho-alpha-D-ribose 1-diphosphate + ATP + H2O + H+ (R01724, EC 6.3.4.21). Catalysed by nicotinate phosphoribosyltransferase: Aargi30884_02620.
Nicotinate D-ribonucleotide <=> Deamino-NAD+. Deamino-NAD+ + H2O <=> AMP + Nicotinate D-ribonucleotide (R03004, EC 3.6.1.22). Catalysed by NAD+ diphosphatase: Aargi30884_22230.
Nicotinate D-ribonucleotide <=> Nicotinate D-ribonucleoside. Nicotinate D-ribonucleotide + H2O <=> Nicotinate D-ribonucleoside + Orthophosphate (R03346, EC 3.1.3.5). Catalysed by 5'-nucleotidase: Aargi30884_05360.
Nicotinate D-ribonucleoside <=> Nicotinate. Nicotinate D-ribonucleoside + Orthophosphate <=> Nicotinate + alpha-D-Ribose 1-phosphate + H+ (R02295, EC 2.4.2.1). Catalysed by purine-nucleoside phosphorylase: pupG; purine-nucleoside phosphorylase: Aargi30884_26290.
NAD+ <=> NADP+. ATP + NAD+ <=> ADP + NADP+ (R00104, EC 2.7.1.23). Catalysed by NAD+ kinase: nadK1 (Aargi30884_21420).
NAD+ <=> Nicotinamide. NAD+ + Histone N6-acetyl-L-lysine + H2O <=> Nicotinamide + Histone-L-lysine + O-Acetyl-ADP-ribose + H+ (R10633, EC 2.3.1.286). Catalysed by NAD-dependent protein deacetylase/lipoamidase: cobB (Aargi30884_02720).
NAD+ <=> Nicotinamide. NAD+ + Protein N6-acetyl-L-lysine + H2O <=> Nicotinamide + Protein lysine + O-Acetyl-ADP-ribose + H+ (R10634, EC 2.3.1.286). Catalysed by NAD-dependent protein deacetylase/lipoamidase: cobB.
dGDP <=> dGTP. dGTP + Pyruvate <=> dGDP + Phosphoenolpyruvate (R01858, EC 2.7.1.40). Catalysed by pyruvate kinase: pyk.
dGDP <=> dGMP. ATP + dGMP <=> ADP + dGDP (R02090, EC 2.7.4.8). Catalysed by guanylate kinase: gmk.
dCDP <=> dCMP. ATP + dCMP <=> ADP + dCDP (R01665, EC 2.7.4.25). Catalysed by CMP/dCMP kinase: cmk.
O-Phospho-L-serine <=> L-Cysteine. O-Phospho-L-serine + Hydrogen sulfide <=> L-Cysteine + Orthophosphate (R07274, EC 2.5.1.47). Catalysed by cysteine synthase: cysK.
Thiamine <=> 5-(2-Hydroxyethyl)-4-methylthiazole + 4-Amino-5-hydroxymethyl-2-methylpyrimidine. Thiamine + H2O <=> 4-Amino-5-hydroxymethyl-2-methylpyrimidine + 5-(2-Hydroxyethyl)-4-methylthiazole + H+ (R02133, EC 3.5.99.2). Catalysed by thiaminase (transcriptional activator TenA): Aargi30884_05960.
4-Amino-5-aminomethyl-2-methylpyrimidine <=> 4-Amino-5-hydroxymethyl-2-methylpyrimidine. 4-Amino-5-aminomethyl-2-methylpyrimidine + H2O <=> 4-Amino-5-hydroxymethyl-2-methylpyrimidine + Ammonia (R09993, EC 3.5.99.2). Catalysed by thiaminase (transcriptional activator TenA): Aargi30884_05960.
